One subsystem of AGORA2 Pseudomonas aeruginosa PA45, a genome-scale metabolic model of Pseudomonas aeruginosa PA45, version 2.01: 5 reactions and 10 genes.
Reactions are grouped by the subsystem they have in other AGORA2 strains.

1. Cystathionine Gamma-Lyase, EC 4.4.1.1
   H2O + selenomethionine ⇌ 2-Oxobutanoate + Methaneselenol + Ammonium  (cytoplasm)
   Genes: 1295076.3.5816.peg
   KEGG R04770

2. Se-Adenosylselenohomocysteine Hydrolase, EC 3.3.1.1
   H2O + Se-Adenosylselenohomocysteine → Adenosine + Selenohomocysteine  (cytoplasm)
   Genes: H734_RS11625 or H734_RS15660 or H734_RS03750
   MetaNetX MNXR4794

3. Selanocystathionine Beta-Synthase, EC 4.2.1.22
   Selenohomocysteine + L-serine → H2O + Selenocystathionine  (cytoplasm)
   Genes: H734_RS28955 or WP_003459266.1
   MetaNetX MNXR4803

4. Selenophosphate Synthase, EC 2.7.9.3
   ATP + H2O + Selenide → AMP + phosphate + Selenophosphate  (cytoplasm)
   Genes: H734_RS03570 or WP_003451599.1 or WP_003099577.1
   MetaNetX MNXR84186

5. selenocysteine synthase, EC 2.9.1.1
   Selenophosphate + L-Seryl-tRNA(Sec) → H+ + phosphate + L-Selenocysteinyl-tRNA(Sec)  (cytoplasm)
   Genes: WP_003105021.1

Genes: 1295076.3.5816.peg, H734_RS11625, H734_RS15660, H734_RS03750, WP_003105021.1, H734_RS28955, WP_003459266.1, H734_RS03570, WP_003451599.1, WP_003099577.1

Subsystem: Selenoamino acid metabolism